Lipopolysaccharide Biosynthesis / Recycling in an organism or community that the file does not name
Subsystem of Complete_Halomonas (EnuhBlaise/Halomonas-elongata-Genome-Scale-Model), a genome-scale metabolic model of an organism or community that the file does not name. It holds 39 reactions and 25 genes.
The model file names no subsystems; reactions are grouped by the subsystem or pathway that their identifiers have in BiGG, VMH, KEGG or MetaCyc, so a group may be only a fragment of its pathway.

- ATP [cytosol] + H2O [cytosol] + KDO(2)-lipid IV(A) [periplasm] → ADP [cytosol] + H+ [cytosol] + Phosphate [cytosol] + KDO(2)-lipid IV(A) [extracellular space]. KDO(2)-lipid IV A transport via ABC system (periplasm to extracellular), encoded by (fig_6666666_879901_peg_2832 and fig_6666666_879901_peg_3666 and fig_6666666_879901_peg_3667) or (fig_6666666_879901_peg_2831 and fig_6666666_879901_peg_2832 and fig_6666666_879901_peg_3666 and fig_6666666_879901_peg_3667).
- D-Arabinose 5-phosphate + H2O + Phosphoenolpyruvate → 3-Deoxy-D-manno-octulosonate 8-phosphate + Phosphate in the cytosol. 3-deoxy -D-manno-octulosonic -acid 8-phosphate synthase (EC 2.5.1.55), encoded by fig_6666666_879901_peg_2466.
- H2O + 3-Deoxy-D-manno-octulosonate 8-phosphate → 3-Deoxy-D-manno-2-octulosonate + Phosphate in the cytosol. 3-deoxy-manno-octulosonate-8-phosphatase (EC 3.1.3.45), encoded by fig_6666666_879901_peg_3664.
- CTP + 3-Deoxy-D-manno-2-octulosonate → CMP-3-deoxy-D-manno-octulosonate + Diphosphate in the cytosol. 3-deoxy-manno-octulosonate cytidylyltransferase (EC 2.7.7.38), encoded by fig_6666666_879901_peg_1958.
- CMP-3-deoxy-D-manno-octulosonate + 2,3,2'3'-Tetrakis(beta-hydroxymyristoyl)-D-glucosaminyl-1,6-beta-D-glucosamine 1,4'-bisphosphate → CMP + H+ + KDO-lipid IV(A) in the cytosol. 3-deoxy-D-manno-octulosonic acid transferase (EC 2.4.99.12), encoded by fig_6666666_879901_peg_730.
- CMP-3-deoxy-D-manno-octulosonate + KDO-lipid IV(A) → CMP + H+ + KDO(2)-lipid IV(A) in the cytosol. 3-deoxy-D-manno-octulosonic acid transferase (EC 2.4.99.13), encoded by fig_6666666_879901_peg_730.
- Dodecanoyl-ACP (n-C12:0ACP) + KDO(2)-lipid IV(A) → Acyl carrier protein + KDO(2)-lipid IV(A) with laurate in the cytosol. Endotoxin Synthesis (lauroyl transferase) (EC 2.3.1.241), encoded by fig_6666666_879901_peg_2731.
- (R)-3-Hydroxytetradecanoyl-[acyl-carrier protein] + UDP-N-acetyl-D-glucosamine ⇌ Acyl carrier protein + UDP-3-O-(3-hydroxytetradecanoyl)-N-acetylglucosamine in the cytosol. UDP-N-acetylglucosamine acyltransferase (EC 2.3.1.129), encoded by fig_6666666_879901_peg_1741 or fig_6666666_879901_peg_1977.
- H2O + UDP-3-O-(3-hydroxytetradecanoyl)-N-acetylglucosamine → Acetate + UDP-3-O-(3-hydroxytetradecanoyl)-D-glucosamine in the cytosol. UDP-3-O-acetylglucosamine deacetylase (EC 3.5.1.108), encoded by fig_6666666_879901_peg_3622.
- (R)-3-Hydroxytetradecanoyl-[acyl-carrier protein] + UDP-3-O-(3-hydroxytetradecanoyl)-D-glucosamine → Acyl carrier protein + H+ + UDP-2,3-bis(3-hydroxytetradecanoyl)glucosamine in the cytosol. UDP-3-O-(3-hydroxymyristoyl)glucosamine acyltransferase (EC 2.3.1.191), encoded by fig_6666666_879901_peg_1739.
- 2,3-Bis(3-hydroxytetradecanoyl)-beta-D-glucosaminyl 1-phosphate + UDP-2,3-bis(3-hydroxytetradecanoyl)glucosamine → H+ + Lipid A Disaccharide + UDP in the cytosol. Lipid A disaccaride synthase (EC 2.4.1.182), encoded by fig_6666666_879901_peg_1742.
- ATP + Lipid A Disaccharide → ADP + H+ + 2,3,2'3'-Tetrakis(beta-hydroxymyristoyl)-D-glucosaminyl-1,6-beta-D-glucosamine 1,4'-bisphosphate in the cytosol. Tetraacyldisaccharide 4'kinase (EC 2.7.1.130), encoded by fig_6666666_879901_peg_1956.
- H2O + UDP-2,3-bis(3-hydroxytetradecanoyl)glucosamine → 2 H+ + 2,3-Bis(3-hydroxytetradecanoyl)-beta-D-glucosaminyl 1-phosphate + UMP in the cytosol. UDP-sugar hydrolase (EC 3.6.1.54), encoded by fig_6666666_879901_peg_2576 or fig_6666666_879901_peg_3920.
- KDO(2)-lipid IV(A) with laurate + Myristoyl-ACP (n-C14:0ACP) → Acyl carrier protein + KDO(2)-lipid (A) in the cytosol. Endotoxin Synthesis (myristoyl transferase) (EC 2.3.1.243), no gene assigned.
- ADP-L-glycero-D-manno-heptose + KDO(2)-lipid (A) → ADP + H+ + Heptosyl-kdo2-lipidA in the cytosol. Heptosyltransferase I (LPS core synthesis) (EC 2.4), no gene assigned.
- ADP-L-glycero-D-manno-heptose + Heptosyl-kdo2-lipidA → ADP + H+ + Heptosyl-heptosyl-kdo2-lipidA in the cytosol. Heptosyltransferase II (LPS core synthesis) (EC 2), encoded by fig_6666666_879901_peg_719 or fig_6666666_879901_peg_728.
- ATP + Heptosyl-heptosyl-kdo2-lipidA → ADP + H+ + Phospho-heptosyl-heptosyl-kdo2-lipidA in the cytosol. LPS heptose kinase I (LPS core synthesis), no gene assigned.
- ADP-L-glycero-D-manno-heptose + Phospho-heptosyl-heptosyl-kdo2-lipidA → ADP + H+ + Heptosyl-phospho-heptosyl-heptosyl-kdo2-lipidA in the cytosol. Heptosyltransferase III (LPS core synthesis), encoded by fig_6666666_879901_peg_728.
- ATP + Heptosyl-phospho-heptosyl-heptosyl-kdo2-lipidA → ADP + H+ + Phospho-heptosyl-phospho-heptosyl-heptosyl-kdo2-lipidA in the cytosol. LPS heptose kinase II (LPS core synthesis), no gene assigned.
- CMP-3-deoxy-D-manno-octulosonate + Phospho-heptosyl-phospho-heptosyl-heptosyl-kdo2-lipidA → CMP + H+ + Kdo-phospho-heptosyl-phospho-heptosyl-heptosyl-kdo2-lipidA in the cytosol. 3-deoxy-D-manno-octulosonic acid transferase III (LPS core biosynthesis), no gene assigned.
- DTDP-L-rhamnose + Kdo-phospho-heptosyl-phospho-heptosyl-heptosyl-kdo2-lipidA → DTDP + H+ + Inner core oligosaccharide lipid A (E coli) in the cytosol. Rhamnosyltransferase I (LPS core biosynthesis), no gene assigned.
- Inner core oligosaccharide lipid A (E coli) + UDPglucose → Glucosyl-inner core oligosaccharide lipid A + H+ + UDP in the cytosol. Glucosyltransferase I (LPS core synthesis), encoded by fig_6666666_879901_peg_725.
- Glucosyl-inner core oligosaccharide lipid A + UDPglucose → Galactosyl-glucosyl-inner core oligosaccharide lipid A + H+ + UDP in the cytosol. Galactosyltransferase I (LPS core synthesis), no gene assigned.
- Galactosyl-glucosyl-inner core oligosaccharide lipid A + UDPglucose → Glucosyl-galactosyl-glucosyl-inner core oligosaccharide lipid A + H+ + UDP in the cytosol. Glucosyltransferase II (LPS core synthesis), no gene assigned.
- Glucosyl-galactosyl-glucosyl-inner core oligosaccharide lipid A + UDPglucose → Glucosyl-glucosyl-galactosyl-glucosyl-inner core oligosaccharide lipid A + H+ + UDP in the cytosol. Glucosyltransferase III (LPS core synthesis), no gene assigned.
- ADP-L-glycero-D-manno-heptose + Glucosyl-glucosyl-galactosyl-glucosyl-inner core oligosaccharide lipid A → ADP + Core oligosaccharide lipid A + H+ in the cytosol. Heptosyltransferase IV (LPS core synthesis) (EC 2.4.1.56), no gene assigned.
- ATP [cytosol] + Core oligosaccharide lipid A [cytosol] + H2O [cytosol] → ADP [cytosol] + H+ [cytosol] + Phosphate [cytosol] + Core oligosaccharide lipid A [periplasm]. Core oligosaccharide lipid A transport via ABC system (periplasm), encoded by fig_6666666_879901_peg_2050.
- ATP [cytosol] + H2O [cytosol] + Core oligosaccharide lipid A [periplasm] → ADP [cytosol] + H+ [cytosol] + Phosphate [cytosol] + Core oligosaccharide lipid A [extracellular space]. Core oligosaccharide lipid A transport via ABC system (periplasm to extracellular), encoded by (fig_6666666_879901_peg_2832 and fig_6666666_879901_peg_3666 and fig_6666666_879901_peg_3667) or (fig_6666666_879901_peg_2831 and fig_6666666_879901_peg_2832 and fig_6666666_879901_peg_3666 and fig_6666666_879901_peg_3667).
- ATP [cytosol] + H2O [cytosol] + KDO(2)-lipid (A) [cytosol] → ADP [cytosol] + H+ [cytosol] + Phosphate [cytosol] + KDO(2)-lipid (A) [periplasm]. Lipid A transport via ABC system (periplasm), encoded by fig_6666666_879901_peg_2050.
- ATP [cytosol] + H2O [cytosol] + KDO(2)-lipid (A) [periplasm] → ADP [cytosol] + H+ [cytosol] + Phosphate [cytosol] + KDO(2)-lipid (A) [extracellular space]. Lipid A transport via ABC system (periplasm to extracellular), encoded by (fig_6666666_879901_peg_2832 and fig_6666666_879901_peg_3666 and fig_6666666_879901_peg_3667) or (fig_6666666_879901_peg_2831 and fig_6666666_879901_peg_2832 and fig_6666666_879901_peg_3666 and fig_6666666_879901_peg_3667).
- Cis-hexadec-9-enoyl-[acyl-carrier protein] (n-C16:1) + KDO(2)-lipid IV(A) → Acyl carrier protein + KDO(2)-lipid IV(A) with palmitoleoyl in the cytosol. Endotoxin Synthesis (palmitoleoyl ACP), encoded by fig_6666666_879901_peg_2731.
- KDO(2)-lipid IV(A) with palmitoleoyl + Myristoyl-ACP (n-C14:0ACP) → Acyl carrier protein + Cold adapted KDO(2)-lipid (A) in the cytosol. Endotoxin Synthesis (myristoyl transferase), no gene assigned.
- ATP [cytosol] + H2O [cytosol] + Cold adapted KDO(2)-lipid (A) [cytosol] → ADP [cytosol] + H+ [cytosol] + Phosphate [cytosol] + Cold adapted KDO(2)-lipid (A) [periplasm]. Lipid (cold) A transport via ABC system (periplasm), encoded by fig_6666666_879901_peg_2050.
- ATP [cytosol] + H2O [cytosol] + Cold adapted KDO(2)-lipid (A) [periplasm] → ADP [cytosol] + H+ [cytosol] + Phosphate [cytosol] + Cold adapted KDO(2)-lipid (A) [extracellular space]. Cold lipid A transport via ABC system (periplasm to extracellular), encoded by (fig_6666666_879901_peg_2832 and fig_6666666_879901_peg_3666 and fig_6666666_879901_peg_3667) or (fig_6666666_879901_peg_2831 and fig_6666666_879901_peg_2832 and fig_6666666_879901_peg_3666 and fig_6666666_879901_peg_3667).
- Sedoheptulose 7-phosphate → D-Glycero-D-manno-heptose 7-phosphate in the cytosol. Sedoheptulose 7-phosphate isomerase (EC 5.3.1.28), encoded by fig_6666666_879901_peg_2702 or fig_6666666_879901_peg_3640.
- ATP + D-Glycero-D-manno-heptose 7-phosphate → ADP + D-Glycero-D-manno-heptose 1,7-bisphosphate + H+ in the cytosol. D-glycero-D-manno-heptose 7-phosphate kinase, encoded by fig_6666666_879901_peg_729.
- D-Glycero-D-manno-heptose 1,7-bisphosphate + H2O → D-Glycero-D-manno-heptose 1-phosphate + Phosphate in the cytosol. D-glycero-D-manno-heptose 1,7-bisphosphate phosphatase, no gene assigned.
- ATP + D-Glycero-D-manno-heptose 1-phosphate + H+ → ADP-D-glycero-D-manno-heptose + Diphosphate in the cytosol. D-glycero-D-manno-hepose 1-phosphate adenyltransferase (EC 2.7.7.70), encoded by fig_6666666_879901_peg_729.
- ADP-D-glycero-D-manno-heptose → ADP-L-glycero-D-manno-heptose in the cytosol. ADP-D-glycero-D-manno-heptose epimerase (EC 5.1.3.20), encoded by fig_6666666_879901_peg_718.

Genes: fig_6666666_879901_peg_718, fig_6666666_879901_peg_2832, fig_6666666_879901_peg_3666, fig_6666666_879901_peg_3667, fig_6666666_879901_peg_2831, fig_6666666_879901_peg_2050, fig_6666666_879901_peg_2731, fig_6666666_879901_peg_725, fig_6666666_879901_peg_729, fig_6666666_879901_peg_719, fig_6666666_879901_peg_728, fig_6666666_879901_peg_1958, fig_6666666_879901_peg_3664, fig_6666666_879901_peg_2466, fig_6666666_879901_peg_1742, fig_6666666_879901_peg_730, fig_6666666_879901_peg_2702, fig_6666666_879901_peg_3640, fig_6666666_879901_peg_1956, fig_6666666_879901_peg_1739, fig_6666666_879901_peg_1741, fig_6666666_879901_peg_1977, fig_6666666_879901_peg_3622, fig_6666666_879901_peg_2576, fig_6666666_879901_peg_3920